Gut microbiome atlas model msp_0473c, a genome-scale metabolic model of [Clostridium] sp. 2789STDY5834874 & sp. 2789STDY5608885 (metagenomic species pangenome msp_0473c): subsystems with one or two reactions
The model file names no subsystems; reactions are grouped by the subsystem or pathway that their identifiers have in BiGG, VMH, KEGG or MetaCyc, so a group may be only a fragment of its pathway.

1. Pyrophosphate phosphohydrolase, EC 3.6.1.1
   H2O + PPi -> 2 Phosphate + 2 H+  (cytosol)
Subsystem: (aminomethyl)phosphonate degradation

1. pyruvate:NAD+ 2-oxidoreductase (CoA-acetylating), EC 1.2.4.1, 1.8.1.4, 2.3.1.12, 1.2.1.51
   NAD + CoA + Pyruvate -> NADH + CO2 + Acetyl-CoA  (cytosol)
Subsystem: pyruvate fermentation to acetate and lactate I

1. Superoxide:superoxide oxidoreductase, EC 1.15.1.1
   2 O2- -> O2 + H2O2  (cytosol)
Subsystem: superoxide radicals degradation

1. L-Alanine racemase, EC 5.1.1.1
   L-Alanine <-> D-Alanine  (cytosol)
2. D-AlanineD-Alanine ligase (ADP-forming), EC 6.3.2.4
   ATP + 2 D-Alanine -> ADP + Phosphate + H+ + Ala-Ala  (cytosol)
Subsystem: D-Alanine metabolism

1. GTP 7,8-8,9-dihydrolase, EC 3.5.4.16
   H2O + GTP -> Formate + H+ + 7,8-Dihydroneopterin 3'-triphosphate  (cytosol)
Subsystem: superpathway of chorismate metabolism

1. L-Lysine carboxy-lyase, EC 4.1.1.18
   L-Lysine + H+ -> CO2 + Cadaverine  (cytosol)
2. 5,10-Methylenetetrahydrofolate:glycine hydroxymethyltransferase, EC 2.1.2.1, 4.1.2.-
   Glycine + 4-Trimethylammoniobutanal <-> 3-Hydroxy-N6,N6,N6-trimethyl-L-lysine  (cytosol)
Subsystem: Lysine degradation

1. O-Acetyl-L-homoserine acetate-lyase (adding methanethiol), EC 2.5.1.49, 4.2.99.10
   MTTL + O-Acetyl-L-homoserine -> Acetate + L-Methionine + H+  (cytosol)
Subsystem: S-methyl-5-thio-alpha-D-ribose 1-phosphate degradation II

1. S-Adenosyl-L-methionine:catechol O-methyltransferase, EC 2.1.1.6
   S-Adenosyl-L-methionine + Catechol -> S-Adenosyl-homocysteine + H+ + Guaiacol  (cytosol)
Subsystem: guaiacol biosynthesis

1. Choline sulfate sulfohydrolase, EC 3.1.6.6
   H2O + Choline sulfate -> Sulfate + H+ + Choline  (cytosol)
Subsystem: choline-O-sulfate degradation

1. D-Fructose 6-phosphate:D-glyceraldehyde-3-phosphate glycolaldehyde, EC 2.2.1.1
   D-fructose-6-phosphate + Glyceraldehyde3-phosphate <-> D-Xylulose5-phosphate + D-Erythrose4-phosphate  (cytosol)
2. Sedoheptulose 1,7-bisphosphate D-glyceraldehyde-3-phosphate-lyase, EC 4.1.2.13
   Sedoheptulose 1,7-bisphosphate <-> Glycerone-phosphate + D-Erythrose4-phosphate  (cytosol)
Subsystem: Carbon fixation in photosynthetic organisms

1. 4-hydroxybenzaldehyde:NAD+ oxidoreductase, EC 1.2.1.28, 1.2.1.64, 1.2.1.67
   H2O + NAD + p-Hydroxybenzaldehyde -> NADH + 2 H+ + 4-Hydroxybenzoate  (cytosol)
Subsystem: Toluene degradation

1. D-Arabinose-5-phosphate ketol-isomerase, EC 5.3.1.13
   D-Arabinose5-phosphate <-> D-Ribulose5-phosphate  (cytosol)
Subsystem: superpathway of (Kdo)2-lipid A biosynthesis

1. D-Arabinose ketol-isomerase, EC 5.3.1.3
   D-Arabinose <-> D-Ribulose  (cytosol)
Subsystem: D-arabinose degradation II

1. D-Gluconate:NAD+ 5-oxidoreductase, EC 1.1.1.69
   NADH + H+ + 5-Dehydrogluconate -> NAD + GLCN  (cytosol)
2. D-Gluconate:NADP+ 5-oxidoreductase, EC 1.1.1.69
   NADPH + H+ + 5-Dehydrogluconate -> NADP + GLCN  (cytosol)
Subsystem: L-idonate degradation

1. ATP:Sedoheptulose 7-phosphate 1-phosphotransferase, EC 2.7.1.11
   ATP + Sedoheptulose7-phosphate -> ADP + Sedoheptulose 1,7-bisphosphate  (cytosol)
Subsystem: sedoheptulose bisphosphate bypass

1. Retinol:NAD+ oxidoreductase, EC 1.1.1.105, 1.1.1.1
   NADH + H+ + Retinal -> NAD + Retinol  (cytosol)
Subsystem: Retinol metabolism

1. L-Aspartate-4-semialdehyde hydro-lyase (adding pyruvate and, EC 4.2.1.52
   Pyruvate + L-Aspartate4-semialdehyde -> 2 H2O + H+ + Dihydrodipicolinate  (cytosol)
Subsystem: L-lysine biosynthesis I

1. CTP:choline-phosphate cytidylyltransferase, EC 2.7.7.15
   CTP + H+ + 2-Trimethylaminoethylphosphonate <-> PPi + CMP-2-trimethylaminoethylphosphonate  (cytosol)
2. acetyl-CoA:demethylphosphinothricin N-acetyltransferase, EC 2.3.1.-, 2.3.1.183
   Acetyl-CoA + Demethylphosphinothricin <-> CoA + N-Adpt  (cytosol)
Subsystem: Phosphonate and phosphinate metabolism

1. (R)-Propane-1,2-diol:NAD+ oxidoreductase, EC 1.1.1.77
   NADH + H+ + D-Lactaldehyde -> NAD + (R)-1,2-Propanediol  (cytosol)
Subsystem: methylglyoxal degradation VI

1. O3-Acetyl-L-serine acetate-lyase (adding hydrogen sulfide), EC 2.5.1.47
   O-Acetyl-L-serine + Selenide <-> Acetate + H+ + Selenocysteine  (cytosol)
Subsystem: superpathway of seleno-compound metabolism

1. D-threo-2,4-diaminopentanoate:NADP+ oxidoreductase(phosphorylating), EC 1.2.1.12, 1.4.1.12
   H2O + NADP + 2,4-Diaminopentanoate <-> NADPH + NH3 + H+ + 2-Amino-4-oxopentanoate  (cytosol)
Subsystem: D-Arginine and D-ornithine metabolism

1. dTDP-4-amino-4,6-dideoxy-D-galactose:2-oxoglutarate aminotransferase, EC 2.6.1.59, 2.6.1.33
   2-Oxoglutarate + dTDP-4-amino-4,6-dideoxy-D-galactose -> L-Glutamate + dTDP-4-oxo-6-deoxy-D-glucose  (cytosol)
2. UDP-N-acetylglucosamine:undecaprenylphosphate N-acetylglucosamine -1-phosphate transferase, EC 2.7.8.33
   UDP-N-acetylglucosamine + Undecaprenylphosphate <-> UMP + Undecaprenyl diphospho N-acetyl-glucosamine  (cytosol)
Subsystem: enterobacterial common antigen biosynthesis

1. rxn03258, EC 2.1.1.6
   S-Adenosyl-L-methionine + 2-Hydroxyestrone -> S-Adenosyl-homocysteine + H+ + 2-Methoxyestrone  (cytosol)
2. rxn03260, EC 2.1.1.-
   S-Adenosyl-L-methionine + 2-OH-Estradiol -> S-Adenosyl-homocysteine + H+ + 2-Methoxyestradiol-17beta  (cytosol)
Subsystem: Steroid hormone biosynthesis

1. 3-Ketolactose galactohydrolase, EC 3.2.1.23
   H2O + 3-Ketolactose -> beta-D-Glucose + 3-Keto-beta-D-galactose  (cytosol)
Subsystem: lactose degradation II

1. beta-D-Glucosyl-2-coumarinate glucohydrolase, EC 3.2.1.21
   H2O + beta-D-Glucosyl-2-coumarinate -> D-Glucose + 2-Coumarinate  (cytosol)
2. S-adenosyl-L-methionine:caffeoyl-CoA 3-O-methyltransferase, EC 2.1.1.104
   S-Adenosyl-L-methionine + 5-Hydroxyferuloyl-CoA <-> S-Adenosyl-homocysteine + H+ + Sinapoyl-CoA  (cytosol)
Subsystem: Phenylpropanoid biosynthesis

1. galactitol-1-phosphate:NAD+ oxidoreductase, EC 1.1.1.251
   NAD + Galactitol 1-phosphate <-> NADH + H+ + L-Tagatose 6-phosphate  (cytosol)
Subsystem: galactitol degradation

1. UDP-N-acetyl-D-mannosamine:N-acetyl-beta-D-, EC 2.4.1.187
   UDP-N-acetyl-D-mannosamine + Undecaprenyl diphospho N-acetyl-glucosamine <-> UDP + N-Acetyl-beta-D-mannosaminyl-1,4-N-acetyl-D- glucosaminyldiphosphoundecaprenol  (cytosol)
Subsystem: poly(ribitol phosphate) wall teichoic acid biosynthesis I (B. subtilis)

1. Nitrile aminohydrolase, EC 3.5.5.1
   2 H2O + Cyanobenzene <-> NH3 + Benzoate  (cytosol)
Subsystem: Aminobenzoate degradation

1. FMNH2:NAD+ oxidoreductase, EC 1.5.1.29
   NADH + FMN + H+ -> NAD + FMNH2  (cytosol)
2. FMNH2:NADP+ oxidoreductase, EC 1.5.1.29
   NADPH + FMN + H+ -> NADP + FMNH2  (cytosol)
Subsystem: Butirosin and neomycin biosynthesis

1. rxn04288, EC 2.6.1.-
   2-Oxoglutarate + dTDP-3-amino-3,4,6-trideoxy-D-glucose -> L-Glutamate + dTDP-3-oxo-4,6-dideoxy-D-glucose  (cytosol)
Subsystem: Polyketide sugar unit biosynthesis

1. sedoheptulose-7-phosphate:D-glyceraldehyde-3-phosphate, EC 2.2.1.1
   ribose-5-phosphate + Aminofructose 6-phosphate -> Sedoheptulose7-phosphate + Iminoerythrose 4-phosphate  (cytosol)
Subsystem: Biosynthesis of ansamycins

1. rxn04480
   H+ + Pyridoxamine phosphate + dTDP 1-ester with (6R)-5,6-dihydro-4-hydroxy-6-methyl-5-oxo-2H-pyran <-> Pyridoxal phosphate + dTDP-3-amino-2,3,6-trideoxy-D-threo-hexopyranos-4-ulose  (cytosol)
2. rxn04482
   FMN + (S)-4-Hydroxymandelate -> FMNH2 + 4-Hydroxybenzoylformate  (cytosol)
Subsystem: Biosynthesis of vancomycin group antibiotics

1. alcohol:NAD+ oxidoreductase, EC 1.1.1.1
   NADH + H+ + 1-Naphthaldehyde -> NAD + 1-Naphthalenemethanol  (cytosol)
2. alcohol:NAD+ oxidoreductase, EC 1.1.1.1
   NADH + H+ + 2-Naphthaldehyde -> NAD + (2-Naphthyl)methanol  (cytosol)
Subsystem: Naphthalene degradation

1. 1,2-Dihydronaphthalene-1,2-diol dehydrogenase, EC 1.3.1.20
   NADP + 1,2-Dihydronaphthalene-1,2-diol -> NADPH + H+ + 1,2-Naphthalenediol  (cytosol)
2. Trichloroethanol:NAD+ oxidoreductase, EC 1.1.1.1
   NADH + H+ + Chloral hydrate -> H2O + NAD + Trichloroethanol  (cytosol)
Subsystem: Metabolism of xenobiotics by cytochrome P450

1. rxn04865, EC 1.1.1.271
   GDP-4-dehydro-D-rhamnose <-> GDP-4-keto-6-L-deoxygalactose  (cytosol)
Subsystem: colanic acid building blocks biosynthesis

1. S-(hydroxymethyl)glutathione:NADP+ oxidoreductase, EC 1.1.1.284
   NADP + S-(Hydroxymethyl)glutathione -> NADPH + H+ + S-Formylglutathione  (cytosol)
Subsystem: formaldehyde oxidation II (glutathione-dependent)

1. S-adenosyl-L-methionine:sarcosine N-methyltransferase, EC 2.1.1.156, 2.1.1.157
   S-Adenosyl-L-methionine + Sarcosine -> S-Adenosyl-homocysteine + H+ + Dimethylglycine  (cytosol)
Subsystem: glycine betaine biosynthesis IV (from glycine)

1. primary_alcohol:NAD+ oxidoreductase, EC 1.1.1.1, 1.1.1.71
   NADH + H+ + RCHO -> NAD + 1-Alcohol  (cytosol)
2. Rubredoxin:NAD+ oxidoreductase, EC 1.18.1.1, 1.18.1.4
   NAD + Reduced rubredoxin <-> NADH + H+ + Oxidized rubredoxin  (cytosol)
Subsystem: Fatty Acid Degradation

1. GDPmannose:dolichyl-phosphate O-beta-D-mannosyltransferase, EC 2.4.1.83
   GDP-mannose + Dolichyl phosphate <-> GDP + Dolichyl phosphate D-mannose  (cytosol)
Subsystem: N-Glycan biosynthesis

1. S-(5-deoxy-D-ribos-5-yl)-L-homocysteine homocysteine-lyase, EC 4.4.1.21
   S-Ribosylhomocysteine -> Homocysteine + 4-5-dihydroxy-2-3-pentanedione  (cytosol)
Subsystem: S-adenosyl-L-methionine cycle I

1. Acetyl-CoA:1-alkyl-sn-glycero-3-phosphate 2-O-acetyltransferase, EC 2.3.1.51
   Acyl-CoA + 1-Alkyl-sn-glycero-3-phosphate -> CoA + 2-Acyl-1-alkyl-sn-glycero-3-phosphate  (cytosol)
2. rxn07262, EC 3.1.4.4
   H2O + H+ + Plasmenylethanolamine -> Aminoethanol + 2-Acyl-1-(1-alkenyl)-sn-glycero-3-phosphate  (cytosol)
Subsystem: Ether lipid metabolism

1. N-Acetyl-D-galactosaminyl-(N-acetylneuraminyl)-D-galactosyl-D-, EC 3.2.1.52
   H2O + GM2 -> N-Acetyl-D-chondrosamine + GM3  (cytosol)
Subsystem: Glycosphingolipid biosynthesis - ganglio series

1. rxn07456, EC 6.3.5.5
   2 ATP + NH3 + H2CO3 -> 2 ADP + Phosphate + H+ + Carbamoylphosphate  (cytosol)
Subsystem: UREA CYCLE

1. D-Ala-D-Ala dipeptidase, EC 3.4.13.22, 3.4.17.14
   H2O + Ala-Ala <-> 2 D-Alanine  (cytosol)
Subsystem: vancomycin resistance I

1. rxn07573, EC 1.1.1.-
   NADPH + H+ + 3-Oxostearoyl-CoA -> NADP + 3-Hydroxystearoyl-CoA  (cytosol)
Subsystem: Biosynthesis of unsaturated fatty acids

1. ATP:lipoate adenylyltransferase, EC 2.7.7.63
   ATP + H+ + Lipoate <-> PPi + Lipoyl-AMP  (cytosol)
2. rxn07585, EC 2.7.7.63
   Lipoyl-AMP + Apoprotein -> AMP + H+ + Protein N6-(lipoyl)lysine  (cytosol)
Subsystem: Lipoic acid metabolism

1. phenylacetonitrile aminohydrolase, EC 3.5.5.1
   NH3 + PACT -> 2 H2O + H+ + Benzyl cyanide  (cytosol)
Subsystem: Styrene degradation

1. 2-Oxogluterate dehydrogenase, EC 1.2.4.2, 1.8.1.4, 2.3.1.61
   NAD + CoA + 2-Oxoglutarate -> NADH + CO2 + Succinyl-CoA  (cytosol)
Subsystem: superpathway of cytosolic glycolysis (plants), pyruvate dehydrogenase and TCA cycle

1. fatty-acyl-ACP hydrolase, EC 3.1.2.14
   H2O + Palmitoyl-ACP -> H+ + Palmitate + ACP  (cytosol)
Subsystem: superpathway of fatty acid biosynthesis II (plant)

1. ketol-acid reductoisomerase (2-Acetolactate), EC 1.1.1.86
   NADPH + H+ + 2-Aceto-2-hydroxybutanoate -> NADP + 2,3-Dihydroxy-3-methylvalerate  (cytosol)
Subsystem: superpathway of branched chain amino acid biosynthesis

1. stearoyl-glycerol-3-phosphate O-acyltransferase, EC 2.3.1.15
   Glycerol-3-phosphate + strcoa -> CoA + 1-octadecanoyl-sn-glycerol 3-phosphate  (cytosol)
Subsystem: superpathway of phospholipid biosynthesis I (bacteria)

1. trans-3-Chloro-2-propene-1-ol:NAD+ oxidoreductase, EC 1.1.1.1
   NAD + trans-3-Chloro-2-propene-1-ol <-> NADH + H+ + 3-Chloroallyl aldehyde  (cytosol)
2. cis-3-Chloro-2-propene-1-ol:NAD+ oxidoreductase, EC 1.1.1.1
   NAD + cis-3-Chloro-2-propene-1-ol <-> NADH + H+ + cis-3-Chloroallyl aldehyde  (cytosol)
Subsystem: Chloroalkane and chloroalkene degradation

1. 2-dehydro-L-idonate:NADP+ 5-oxidoreductase, EC 1.1.1.274
   NADP + L-Sorbosonate <-> NADPH + H+ + 2,5-diketo-D-gluconate  (cytosol)
Subsystem: ketogluconate metabolism

1. ATP synthase (four protons for one ATP) (periplasm), EC 3.6.3.14, 7.1.2.2
   ADP [cytosol] + Phosphate [cytosol] + 4 H+ [extracellularC] -> H2O [cytosol] + ATP [cytosol] + 3 H+ [cytosol]
Subsystem: ATP biosynthesis

1. 4-Methyl-2-oxopentanoate:NAD+ oxidoreductase, EC 1.2.1.25
   ADP + Phosphate + Isovaleryl-CoA -> ATP + CoA + Isovaleric acid  (cytosol)
Subsystem: L-leucine degradation I